AGORA 1.03 Mycobacterium avium subsp. avium ATCC 25291: Vitamin B12 metabolism
Organism: Mycobacterium avium subsp. avium ATCC 25291
36 reactions and 32 genes.

- ATP + Cobinamide + proton <-> Adenosyl cobinamide + triphosphate(5-) in the cytosol. Cobinamide adenyltransferase (EC 2.5.1.17), encoded by g.2261.peg.2157.
- Adenosyl cobinamide + ATP -> Adenosyl cobinamide phosphate + ADP + proton in the cytosol. Adenosyl cobinamide kinase (EC 2.7.1.156), encoded by g.2261.peg.1557.
- Adenosyl cobinamide phosphate + GTP + proton -> Adenosine-GDP-cobinamide + Diphosphate in the cytosol. Adenosyl cobinamide phosphate guanyltransferase (EC 2.7.7.62), encoded by 553481.3.peg.1926.
- Adenosine-GDP-cobinamide + N1-(alpha-D-ribosyl)-5,6-dimethylbenzimidazole -> Adenosylcobalamin + GMP + proton in the cytosol. Adenosylcobalamin 5-phosphate synthase (EC 2.7.8.26), encoded by 553481.3.peg.1923 or 553481.3.peg.1924.
- Adenosyl cobinamide + GTP -> Adenosyl cobinamide phosphate + GDP + proton in the cytosol. Adenosyl cobinamide kinase (GTP), encoded by g.2261.peg.1557.
- cobalt-precorrin 6 + proton + Nicotinamide adenine dinucleotide phosphate - reduced -> cobalt-dihydro-precorrin 6 + Nicotinamide adenine dinucleotide phosphate in the cytosol. precorrin-6A reductase (EC 1.3.1.54), encoded by 553481.3.peg.2059.
- 2 S-Adenosyl-L-methionine + cobalt-dihydro-precorrin 6 -> 2 S-Adenosyl-L-homocysteine + carbon dioxide + cobalt-precorrin 8 + proton in the cytosol. precorrin-6Y C5,15-methyltransferase (decarboxylating) (EC 2.1.1.132), encoded by 553481.3.peg.2057.
- S-Adenosyl-L-methionine + Precorrin 1 <-> S-Adenosyl-L-homocysteine + dihydrosirohydrochlorin in the cytosol. S adenosyl L methionine precorrin 1 C methyltransferase, encoded by g.2261.peg.2455 or g.2261.peg.3593.
- S-Adenosyl-L-methionine + Uroporphyrinogen III <-> S-Adenosyl-L-homocysteine + proton + Precorrin 1 in the cytosol. S adenosyl L methionine uroporphyrinogen III C methyltransferase, encoded by g.2261.peg.2455 or g.2261.peg.3593.
- S-Adenosyl-L-methionine + dihydrosirohydrochlorin -> S-Adenosyl-L-homocysteine + proton + Precorrin 3 A in the cytosol. precorrin-2 C20-methyltransferase (EC 2.1.1.130), encoded by g.2261.peg.1259.
- proton + 0.5 O2 + Precorrin 3 A <-> Precorrin 3B in the cytosol. Cobalamin biosynthesis protein CobG, encoded by g.2261.peg.1892.
- S-Adenosyl-L-methionine + Precorrin 3B -> S-Adenosyl-L-homocysteine + 3 proton + Precorrin 4 in the cytosol. precorrin-3B C17-methyltransferase (EC 2.1.1.131), encoded by g.2261.peg.1259.
- S-Adenosyl-L-methionine + Precorrin 4 -> S-Adenosyl-L-homocysteine + proton + Precorrin 5 in the cytosol. precorrin-4 C11-methyltransferase (EC 2.1.1.133), encoded by g.2261.peg.1667.
- S-Adenosyl-L-methionine + Water + Precorrin 5 -> acetate + S-Adenosyl-L-homocysteine + proton + Precorrin 6A in the cytosol. Precorrin 5 <=> Precorrin 6X (EC 2.1.1.152), encoded by g.2261.peg.4507.
- proton + Nicotinamide adenine dinucleotide phosphate - reduced + Precorrin 6A -> Nicotinamide adenine dinucleotide phosphate + Precorrin 6B in the cytosol. precorrin-6A reductase (EC 1.3.1.54), encoded by g.2261.peg.1518.
- 2 S-Adenosyl-L-methionine + Precorrin 6B -> 2 S-Adenosyl-L-homocysteine + carbon dioxide + 2 proton + Precorrin 8 in the cytosol. precorrin-6Y C5,15-methyltransferase (decarboxylating) (EC 2.1.1.132), encoded by g.2261.peg.1380 or g.2261.peg.1380.
- proton + Precorrin 8 -> Hydrogenobyrinate in the cytosol. precorrin-8X methylmutase (EC 5.4.99.61), encoded by g.2261.peg.1304 or g.2261.peg.2346.
- 2 ATP + 2 L-glutamine + Water + Hydrogenobyrinate -> 2 ADP + 2 L-glutamate(1-) + proton + Hydrogenobyrinate a,c diamide + Diphosphate in the cytosol. Hydrogenobyrinate  <=> Hydrogenobyrinate a,c diamide, encoded by g.2261.peg.2116.
- ATP + Co2+ + Water + Hydrogenobyrinate a,c diamide -> ADP + Cob(II)yrinate a,c diamide + 3 proton + hydrogenphosphate in the cytosol. cobaltochelatase (EC 6.6.1.2), encoded by 553481.3.peg.3103.
- 2 Cob(II)yrinate a,c diamide + Nicotinamide adenine dinucleotide - reduced -> 2 Cob(I)yrinate a,c diamide + proton + Nicotinamide adenine dinucleotide in the cytosol. cob(II)yrinic acid a,c-diamide reductase, encoded by 553481.3.peg.1308 or 553481.3.peg.3102.
- ATP + Cob(I)yrinate a,c diamide + proton -> Adenosyl cobyrinate diamide + triphosphate(5-) in the cytosol. cob(I)yrinic acid a,c-diamide adenosyltransferase (EC 2.5.1.17), encoded by 553481.3.peg.1308 or 553481.3.peg.3102.
- Adenosyl cobyrinate diamide + 4 ATP + 4 L-glutamine + 4 Water -> adenosyl-cobyric acid + 4 ADP + 4 L-glutamate(1-) + 4 proton + 4 hydrogenphosphate in the cytosol. adenosylcobyric acid synthase (glutamine-hydrolysing) (EC 6.3.5.10), encoded by 553481.3.peg.3117.
- adenosyl-cobyric acid + 1-Aminopropan-2-ol + ATP -> Adenosyl cobinamide + ADP + proton + hydrogenphosphate in the cytosol. adenosylcobinamide-phosphate synthase (EC 6.3.1.10), encoded by g.2261.peg.884.
- adenosyl-cobyric acid + D-1-Aminopropan-2-ol O-phosphate + ATP -> Adenosyl cobinamide phosphate + ADP + proton + hydrogenphosphate in the cytosol. adenosylcobinamide-phosphate synthase (EC 6.3.1.10), encoded by 553481.3.peg.1883.
- Co2+ + dihydrosirohydrochlorin -> cobalt-precorrin 2 + 3 proton in the cytosol. sirohydrochlorin cobaltochelatase (EC 4.99.1.3), encoded by 553481.3.peg.3100.
- S-Adenosyl-L-methionine + cobalt-precorrin 2 -> S-Adenosyl-L-homocysteine + cobalt-precorrin 3 + proton in the cytosol. precorrin-2 C20-methyltransferase (EC 2.1.1.151), encoded by 553481.3.peg.2062.
- S-Adenosyl-L-methionine + cobalt-precorrin 3 -> S-Adenosyl-L-homocysteine + cobalt-precorrin 4 in the cytosol. precorrin-3B C17-methyltransferase (EC 2.1.1.131), encoded by 553481.3.peg.2062.
- S-Adenosyl-L-methionine + cobalt-precorrin 4 -> S-Adenosyl-L-homocysteine + cobalt-precorrin 5 + proton in the cytosol. precorrin-4 C11-methyltransferase (EC 2.1.1.133), encoded by 553481.3.peg.2058.
- dihydrosirohydrochlorin + Nicotinamide adenine dinucleotide -> proton + Nicotinamide adenine dinucleotide - reduced + sirohydrochlorin in the cytosol. sirohydrochlorin dehydrogenase (NAD) (EC 1.3.1.76), encoded by unknown gene.
- Fe2+ + sirohydrochlorin -> 3 proton + Siroheme in the cytosol. sirohydrochlorin ferrochelatase (EC 4.99.1.4), encoded by g.2261.peg.2455 or g.2261.peg.3329 or g.2261.peg.134.
- cobalt-precorrin 8 <-> Cobyrinate in the cytosol. precorrin-8X methylmutase (EC 5.4.99.60), encoded by 553481.3.peg.2063.
- 2 ATP + Cobyrinate + 2 L-glutamine + Water -> 2 ADP + Cob(II)yrinate a,c diamide + 2 L-glutamate(1-) + proton + Diphosphate in the cytosol. Cob(II)yrinate a,c-diamide synthase (glutamine-hydrolysing), encoded by 553481.3.peg.3101.
- 2 S-Adenosyl-L-methionine + Coproporphyrinogen III -> 2 carbon dioxide + 2 5-Deoxyadenosine + 2 L-methionine + Protoporphyrinogen IX in the cytosol. Oxygen Independent coproporphyrinogen-III oxidase (EC 1.3.98.3, 1.3.99.22), no gene assigned.
- 3 Fumarate + Protoporphyrinogen IX -> Protoporphyrin + 3 Succinate in the cytosol. protoporphyrinogen oxidase (anaerobic) (EC 1.3.3.4), no gene assigned.
- N1-(5-Phospho-alpha-D-ribosyl)-5,6-dimethylbenzimidazole + Water -> hydrogenphosphate + N1-(alpha-D-ribosyl)-5,6-dimethylbenzimidazole in the cytosol. alpha-ribazole 5-phosphate phosphatase (EC 3.1.3.73), encoded by unknown gene.
- proton + L-Threonine O-3-phosphate -> D-1-Aminopropan-2-ol O-phosphate + carbon dioxide in the cytosol. threonine-phosphate decarboxylase, encoded by g.2261.peg.102.

Genes: 553481.3.peg.1926, g.2261.peg.884, 553481.3.peg.1883, 553481.3.peg.3117, g.2261.peg.1557, 553481.3.peg.1923, 553481.3.peg.1924, g.2261.peg.2157, 553481.3.peg.3103, 553481.3.peg.2062, 553481.3.peg.2058, 553481.3.peg.2057, 553481.3.peg.2059, 553481.3.peg.2063, 553481.3.peg.1308, 553481.3.peg.3102, 553481.3.peg.3101, g.2261.peg.2455, g.2261.peg.3593, g.2261.peg.1667, g.2261.peg.1259, g.2261.peg.1518, g.2261.peg.1380, g.2261.peg.1304, g.2261.peg.2346, g.2261.peg.1892, g.2261.peg.4507, g.2261.peg.2116, 553481.3.peg.3100, g.2261.peg.3329, g.2261.peg.134, g.2261.peg.102